limonene degradation IV (anaerobic) in an organism or community that the file does not name
Subsystem of Rectum.out.p_ctg.gfa.seq.fa.len.circular.fa.160 (ParkinsonLab/ChickenGIT_modeling), a genome-scale metabolic model of an organism or community that the file does not name. It holds 25 reactions and 1 gene.

- H2O + NADP + 2,5-Dioxopentanoate <=> 2 H+ + NADPH + 2-Oxoglutarate in the cytosol. 2,5-dioxopentanoate:NADP+ 5-oxidoreductase (EC 1.2.1.3, 1.1.1.70), encoded by Rectum_out_p_ctg_gfa_seq_fa_len_circular_920247_917671.
- H2O + NAD + Acetaldehyde => 2 H+ + NADH + Acetate in the cytosol. Acetaldehyde:NAD+ oxidoreductase (EC 1.2.1.3, 1.1.1.70), encoded by Rectum_out_p_ctg_gfa_seq_fa_len_circular_920247_917671.
- 2 H+ + NADH + beta-Alanine <=> H2O + NAD + 3-Aminopropanal in the cytosol. 3-aminopropanal:NAD+ oxidoreductase (EC 1.2.1.3, 1.1.1.70), encoded by Rectum_out_p_ctg_gfa_seq_fa_len_circular_920247_917671.
- H2O + NAD + D-Glyceraldehyde => 2 H+ + NADH + Glycerate in the cytosol. D-Glyceraldehyde:NAD+ oxidoreductase (EC 1.2.1.3, 1.1.1.70), encoded by Rectum_out_p_ctg_gfa_seq_fa_len_circular_920247_917671.
- H2O + NADP + 4-Aminobutanal => 2 H+ + NADPH + GABA in the cytosol. 4-Aminobutyraldehyde:NAD+ oxidoreductase (EC 1.2.1.3, 1.1.1.70), encoded by Rectum_out_p_ctg_gfa_seq_fa_len_circular_920247_917671.
- H2O + NAD + 4-Aminobutanal => 2 H+ + NADH + GABA in the cytosol. 4-aminobutanal:NAD+ 1-oxidoreductase (EC 1.2.1.3, 1.1.1.70), encoded by Rectum_out_p_ctg_gfa_seq_fa_len_circular_920247_917671.
- H2O + NAD + Indoleacetaldehyde <=> 2 H+ + NADH + Indoleacetate in the cytosol. Indole-3-acetaldehyde:NAD+ oxidoreductase (EC 1.2.1.3, 1.1.1.70), encoded by Rectum_out_p_ctg_gfa_seq_fa_len_circular_920247_917671.
- H2O + NAD + 2-Propyn-1-al <=> 2 H+ + NADH + Propynoate in the cytosol. 2-Propyn-1-al:NAD+ oxidoreductase (EC 1.2.1.3, 1.1.1.70), encoded by Rectum_out_p_ctg_gfa_seq_fa_len_circular_920247_917671.
- 2 H2O + NAD + Glucurone => 3 H+ + NADH + D-Glucarate in the cytosol. D-Glucuronolactone:NAD+ oxidoreductase (EC 1.2.1.3, 1.1.1.70), encoded by Rectum_out_p_ctg_gfa_seq_fa_len_circular_920247_917671.
- H2O + NAD + 4-Trimethylammoniobutanal <=> 2 H+ + NADH + gamma-butyrobetaine in the cytosol. 4-Trimethylammoniobutanal:NAD+ 1-oxidoreductase (EC 1.2.1.3, 1.1.1.70), encoded by Rectum_out_p_ctg_gfa_seq_fa_len_circular_920247_917671.
- H2O + NAD + Protocatechuatealdehyde <=> 2 H+ + NADH + Homoprotocatechuate in the cytosol. 3,4-Dihydroxyphenylacetaldehyde:NAD+ oxidoreductase (EC 1.2.1.3, 1.1.1.70), encoded by Rectum_out_p_ctg_gfa_seq_fa_len_circular_920247_917671.
- H2O + NAD + 3-Oxo-2-methylpropanoate <=> 2 H+ + NADH + Methylmalonate in the cytosol. (S)-Methylmalonate semialdehyde:NAD+ oxidoreductase (EC 1.2.1.3, 1.1.1.70), encoded by Rectum_out_p_ctg_gfa_seq_fa_len_circular_920247_917671.
- H2O + NAD + Imidazole acetaldehyde <=> 2 H+ + NADH + 4-Imidazoleacetate in the cytosol. Imidazole acetaldehyde:NAD+ oxidoreductase (EC 1.2.1.3, 1.1.1.70), encoded by Rectum_out_p_ctg_gfa_seq_fa_len_circular_920247_917671.
- H2O + NAD + 3alpha,7alpha-Dihydroxy-5beta-cholestan-26-al <=> 2 H+ + NADH + 3alpha,7alpha-Dihydroxy-5beta-cholestanate in the cytosol. 3alpha,7alpha-Dihydroxy-5beta-cholestan-26-al:NAD+ oxidoreductase (EC 1.2.1.3, 1.1.1.70), encoded by Rectum_out_p_ctg_gfa_seq_fa_len_circular_920247_917671.
- H2O + NAD + 3,4-Dihydroxymandelaldehyde <=> 2 H+ + NADH + Dihydroxymandelic acid in the cytosol. 3,4-Dihydroxymandelaldehyde:NAD+ oxidoreductase (EC 1.2.1.3, 1.1.1.70), encoded by Rectum_out_p_ctg_gfa_seq_fa_len_circular_920247_917671.
- H2O + NAD + 3-Methoxy-4-hydroxyphenylglycolaldehyde <=> 2 H+ + NADH + Vanillylmandelic acid in the cytosol. 3-Methoxy-4-hydroxyphenylglycolaldehyde:NAD+ oxidoreductase (EC 1.2.1.3, 1.1.1.70), encoded by Rectum_out_p_ctg_gfa_seq_fa_len_circular_920247_917671.
- H2O + NAD + 5-Hydroxyindoleacetaldehyde <=> 2 H+ + NADH + 5-Hydroxyindoleacetate in the cytosol. 5-Hydroxyindoleacetaldehyde:NAD+ oxidoreductase (EC 1.2.1.3, 1.1.1.70), encoded by Rectum_out_p_ctg_gfa_seq_fa_len_circular_920247_917671.
- H2O + NAD + N4-Acetylaminobutanal <=> 2 H+ + NADH + 4-Acetamidobutanoate in the cytosol. N4-Acetylaminobutanal:NAD+ oxidoreductase (EC 1.2.1.3, 1.1.1.70), encoded by Rectum_out_p_ctg_gfa_seq_fa_len_circular_920247_917671.
- H2O + NAD + 2-Chloroethanal <=> 2 H+ + NADH + Chloroacetic acid in the cytosol. Chloroacetaldehyde:NAD+ oxidoreductase (EC 1.2.1.3, 1.1.1.70), encoded by Rectum_out_p_ctg_gfa_seq_fa_len_circular_920247_917671.
- H2O + NAD + Perillaldehyde <=> 2 H+ + NADH + Perillic acid in the cytosol. Aldehyde:NAD+ oxidoreductase (EC 1.2.1.3, 1.1.1.70), encoded by Rectum_out_p_ctg_gfa_seq_fa_len_circular_920247_917671.
- H2O + NAD + octanal <=> 2 H+ + NADH + octanoate in the cytosol. 1-octanal dehydrogenase (NAD+) (EC 1.2.1.3, 1.1.1.70), encoded by Rectum_out_p_ctg_gfa_seq_fa_len_circular_920247_917671.
- H2O + NAD + 1-Octanal <=> 2 H+ + NADH + octanoate in the cytosol. fatty aldehyde dehydrogenase (EC 1.2.1.3, 1.1.1.70), encoded by Rectum_out_p_ctg_gfa_seq_fa_len_circular_920247_917671.
- H2O + Acetaldehyde + NADP => 2 H+ + Acetate + NADPH in the cytosol. aldehyde dehydrogenase, putative / antiquitin, putative (EC 1.2.1.3, 1.1.1.70), encoded by Rectum_out_p_ctg_gfa_seq_fa_len_circular_920247_917671.
- H2O + NAD + 3-Butyn-1-al <=> 2 H+ + NADH + 3-Butynoate in the cytosol. 3-Butyn-1-al:NAD+ oxidoreductase (EC 1.2.1.3, 1.1.1.70), encoded by Rectum_out_p_ctg_gfa_seq_fa_len_circular_920247_917671.
- H2O + NAD + 2-Oxopropanal => 2 H+ + Pyruvate + NADH in the cytosol. ALDEHYDE DEHYDROGENASE (EC 1.2.1.3, 1.1.1.70), encoded by Rectum_out_p_ctg_gfa_seq_fa_len_circular_920247_917671.